AGORA2 Escherichia coli DEC12B: Ubiquinone and other terpenoid-quinone biosynthesis
Organism: Escherichia coli DEC12B
28 reactions and 17 genes.

1. oxidoreductase (2OMMBOX), EC 1.14.13.-
   2-Octaprenyl-3-methyl-6-methoxy-1,4-benzoquinone + NADPH + O2 -> H2O + NADP+ + 2-Octaprenyl-3-methyl-5-hydroxy-6-methoxy-1,4-benzoquinone  (cytosol)
   Genes: 868192.3.941_16.peg

2. 3-demethylubiquinone-9 3-o-methyltransferase (DMQMT2), EC 2.1.1.64
   S-Adenosyl-L-methionine + 2-Octaprenyl-3-methyl-5-hydroxy-6-methoxy-1,4-benzoquinone <-> S-Adenosyl-L-homocysteine + Ubiquinone-8  (cytosol)
   Genes: 868192.3.3138_11.peg or 868192.3.3138_11.peg

3. S-adenosylmethione,2-demthylmenaquinone methyltransferase (menaquinone 7) (AMMQT72)
   S-Adenosyl-L-homocysteine + Menaquinol 7 + NADP+ -> 2-Demethylmenaquinone 7 + S-Adenosyl-L-methionine + NADPH  (cytosol)

4. 1,4-dihydroxy-2-naphthoate polyprenyltransferase (DHNAOT7), EC 2.5.1.74
   2-Demethylmenaquinone 7 + CO2 + NADH + Diphosphate -> 1,4-Dihydroxy-2-naphthoate + all-trans-Heptaprenyl diphosphate + NAD+  (cytosol)

5. 1,4-dihydroxy-2-naphthoate octaprenyltransferase (DHNAOT)
   1,4-Dihydroxy-2-naphthoate + all-trans-Octaprenyl diphosphate -> 2-Demethylmenaquinone 8 + CO2 + H+ + Diphosphate  (cytosol)
   Genes: 868192.3.5123.peg

6. S-adenosylmethione:2-demthylmenaquinone methyltransferase (menaquinone 8) (AMMQT8r)
   2-Demethylmenaquinone 8 + S-Adenosyl-L-methionine <-> S-Adenosyl-L-homocysteine + H+ + Menaquinone 8  (cytosol)
   Genes: 868192.3.4760.peg

7. 1,4-dihydroxy-2-naphthoate octaprenyltransferase (DHNAOT4), EC 2.5.1.74
   1,4-Dihydroxy-2-naphthoate + H+ + all-trans-Octaprenyl diphosphate -> 2-Demethylmenaquinol 8 + CO2 + Diphosphate  (cytosol)

8. S-adenosylmethione:2-demthylmenaquinole methyltransferase (menaquinone 8) (AMMQLT8), EC 2.1.1.163
   2-Demethylmenaquinol 8 + S-Adenosyl-L-methionine -> S-Adenosyl-L-homocysteine + H+ + Menaquinol 8  (cytosol)

9. 3-Dimethylubiquinonol 3-methyltransferase (DMQMT), EC 2.1.1.64
   2-Octaprenyl-3-methyl-5-hydroxy-6-methoxy-1,4-benzoquinol + S-Adenosyl-L-methionine -> S-Adenosyl-L-homocysteine + H+ + Ubiquinol-8  (cytosol)

10. 2-octaprenyl-6-hydroxyphenol methylase (OHPHM), EC 2.1.1.222, 2.1.1.64
   2-Octaprenyl-6-hydroxyphenol + S-Adenosyl-L-methionine -> 2-Octaprenyl-6-methoxyphenol + S-Adenosyl-L-homocysteine + H+  (cytosol)
   Genes: 868192.3.3138_11.peg or 868192.3.3138_11.peg

11. 2-octaprenyl-6-methoxyphenol hydroxylase (2OMPHH), EC 1.14.13.-
   2-Octaprenyl-6-methoxyphenol + O2 -> 2-Octaprenyl-6-methoxy-1,4-benzoquinone + H2O  (cytosol)
   Genes: 868192.3.3969.peg

12. 2-octaprenyl-6-methoxyphenol hydroxylase (anaerobic) (OMPHHX3), EC 1.14.13.-
   2-Octaprenyl-6-methoxyphenol + 2 ATP + 3 H2O + NAD+ -> 2-Octaprenyl-6-methoxy-1,4-benzoquinol + 2 ADP + 3 H+ + NADH + 2 phosphate  (cytosol)

13. 2-Octaprenyl-6-methoxy-benzoquinol methylase (OMBZLM), EC 2.1.1.201
   2-Octaprenyl-6-methoxy-1,4-benzoquinol + S-Adenosyl-L-methionine -> 2-Octaprenyl-3-methyl-6-methoxy- 1,4-benzoquinol + S-Adenosyl-L-homocysteine + H+  (cytosol)

14. 2-Octaprenyl-3-methyl-6-methoxy-1,4-benzoquinol hydroxylase (anaerobic) (OMMBLHX3), EC 1.14.13.-
   2-Octaprenyl-3-methyl-6-methoxy- 1,4-benzoquinol + 2 ATP + 3 H2O + NAD+ -> 2-Octaprenyl-3-methyl-5-hydroxy-6-methoxy-1,4-benzoquinol + 2 ADP + 3 H+ + NADH + 2 phosphate  (cytosol)

15. Chorismate pyruvate lyase (CHRPL), EC 4.1.3.40
   chorismate -> 4-hydroxybenzoate + Pyruvate  (cytosol)
   Genes: 868192.3.5237_1.peg

16. Hydroxybenzoate octaprenyltransferase (HBZOPT), EC 2.5.1.39
   4-hydroxybenzoate + all-trans-Octaprenyl diphosphate -> 3-Octaprenyl-4-hydroxybenzoate + Diphosphate  (cytosol)
   Genes: 868192.3.5238_4.peg

17. Octaprenyl-hydroxybenzoate decarboxylase (OPHBDC), EC 4.1.1.-
   3-Octaprenyl-4-hydroxybenzoate + H+ -> 2-Octaprenylphenol + CO2  (cytosol)
   Genes: 868192.3.4752_6.peg

18. R04987 (NOPHMO), EC 1.14.13.-
   2-Octaprenylphenol + H+ + NADPH + O2 -> 2-Octaprenyl-6-hydroxyphenol + H2O + NADP+  (cytosol)
   Genes: 868192.3.3968.peg

19. 2-Octaprenylphenol hydroxylase (anaerobic) (OPHHX3)
   2-Octaprenylphenol + 2 ATP + 3 H2O + NAD+ -> 2-Octaprenyl-6-hydroxyphenol + 2 ADP + 3 H+ + NADH + 2 phosphate  (cytosol)

20. 2 succinyl 6 hydroxy 2 4 cyclohexadiene 1 carboxylate synthase (2S6HCC), EC 4.2.99.20, 2.2.1.9
   2-Oxoglutarate + H+ + Isochorismate <-> 2-Succinyl-6-hydroxy-2,4-cyclohexadiene-1-carboxylate + CO2 + Pyruvate  (cytosol)

21. O-succinylbenzoate-CoA synthase (SUCBZS), EC 4.2.1.-
   2-Succinyl-6-hydroxy-2,4-cyclohexadiene-1-carboxylate -> H2O + o-Succinylbenzoate  (cytosol)
   Genes: 868192.3.3165.peg

22. o-succinylbenzoate-CoA ligase (SUCBZL), EC 6.2.1.26
   ATP + CoA + o-Succinylbenzoate -> AMP + Diphosphate + O-Succinylbenzoyl-CoA  (cytosol)
   Genes: 868192.3.3164.peg

23. 1,4-dihydroxy-2-naphthoyl-CoA synthase (DHNAS)
   H+ + O-Succinylbenzoyl-CoA -> 1,4-Dihydroxy-2-naphthoyl-CoA + H2O  (cytosol)
   Genes: BD23_RS11550

24. 1,4-dihydroxy-2-naphthoyl-CoA hydrolase (NCOAH)
   1,4-Dihydroxy-2-naphthoyl-CoA + H2O -> CoA + 1,4-Dihydroxy-2-naphthoate + H+  (cytosol)
   Genes: 868192.3.2281.peg

25. naphthoate synthase (NPHS), EC 4.1.3.36
   O-Succinylbenzoyl-CoA -> CoA + 1,4-Dihydroxy-2-naphthoate  (cytosol)
   Genes: 868192.3.3166.peg

26. isochorismate synthase (ICHORS), EC 5.4.99.6
   chorismate <-> Isochorismate  (cytosol)
   Genes: 868192.3.3169.peg

27. 2-succinyl-5-enolpyruvyl-6-hydroxy-3-cyclohexene-1-carboxylic-acid synthase (SEPHCHS), EC 2.2.1.9
   2-Oxoglutarate + H+ + Isochorismate -> 2-Succinyl-5-enolpyruvyl-6-hydroxy-3-cyclohexene-1-carboxylate + CO2  (cytosol)
   Genes: 868192.3.3168.peg

28. 2-succinyl-6-hydroxy-2,4-cyclohexadiene-1-carboxylate synthase (SHCHCS3), EC 4.2.99.20
   2-Succinyl-5-enolpyruvyl-6-hydroxy-3-cyclohexene-1-carboxylate -> 2-Succinyl-6-hydroxy-2,4-cyclohexadiene-1-carboxylate + Pyruvate  (cytosol)
   Genes: 868192.3.3167.peg

Genes: 868192.3.941_16.peg, 868192.3.3969.peg, 868192.3.4760.peg, 868192.3.5237_1.peg, 868192.3.5123.peg, BD23_RS11550, 868192.3.3138_11.peg, 868192.3.5238_4.peg, 868192.3.3169.peg, 868192.3.2281.peg, 868192.3.3968.peg, 868192.3.3166.peg, 868192.3.4752_6.peg, 868192.3.3168.peg, 868192.3.3167.peg, 868192.3.3164.peg, 868192.3.3165.peg